Vitamin A metabolism in Escherichia coli MP021566 1
Subsystem of AGORA2 Escherichia coli MP021566 1, a genome-scale metabolic model of Escherichia coli MP021566 1, version 2.01. It holds 4 reactions and 10 genes.

- Nicotinamide adenine dinucleotide + All-trans-Retinol <-> proton + Nicotinamide adenine dinucleotide - reduced + All-trans-Retinal in the cytosol. Retinol Dehydrogenase (All-Trans) (EC 1.1.1.1, 1.1.1.105), encoded by WP_001058802.1 or ECMP0215661_RS13645 or ECMP0215661_RS14525 or WP_000061766.1 or WP_000737356.1 or ECMP0215661_RS21170.
- All-trans-Retinol <-> 11-cis-retinol in the cytosol. Retinol Isomerase (11-Cis) (EC 5.2.1.7), encoded by WP_001216325.1.
- Palmitoyl-CoA (n-C16:0CoA) + 11-cis-retinol <-> 11-Cis-Retinyl-Palmitate + Coenzyme A in the cytosol. Long-Chain-Alcohol O-Fatty-Acyltransferase (EC 2.3.1.75, 2.3.1.76, 2.3.1.135), encoded by WP_000086722.1 or ECMP0215661_RS08910 or WP_000582970.1.
- Acyl coenzyme A + All-trans-Retinol <-> Retinyl Ester + Coenzyme A + proton in the cytosol. Acyl-CoA:retinol O-acyltransferase, encoded by ECMP0215661_RS08910 or WP_000086722.1 or WP_000582970.1.